Bacteroides uniformis ATCC 8492 (cgj-tang/MAMBO_MCMC_run): Fatty acid synthesis
Organism: Bacteroides uniformis ATCC 8492
79 reactions and 11 genes.
The model file names no subsystems; reactions are grouped by the subsystem or pathway that their identifiers have in BiGG, VMH, KEGG or MetaCyc, so a group may be only a fragment of its pathway.

- 2-methylpropionyl-ACP,isobutyryl-ACP + proton + Malonyl-[acyl-carrier protein] => 4-methyl-3-oxo-pentanoyl-ACP + acyl carrier protein + carbon dioxide in the cytosol. 2-methylpropionyl-ACPmalonyl-[acyl-carrier-protein] C-acyltransferase (decarboxylating) (EC 2.3.1.41), encoded by (0000000.0.peg.1194 and 0000000.0.peg.2935) or (0000000.0.peg.1194 and 0000000.0.peg.3886).
- 4-methyl-3-oxo-pentanoyl-ACP + proton + Nicotinamide adenine dinucleotide phosphate - reduced <=> 4-methyl-3-hydroxy-pentanoyl-ACP + Nicotinamide adenine dinucleotide phosphate in the cytosol. 4-methyl-3-oxo-pentanoyl-ACPNADP+ oxidoreductase (EC 1.1.1.100), encoded by 0000000.0.peg.2497.
- 4-methyl-3-hydroxy-pentanoyl-ACP => 4-methyl-trans-pent-2-enoyl-ACP + Water in the cytosol. 4-methyl-3-hydroxy-pentanoyl-ACP hydro-lyase (EC 4.2.1.59), encoded by 0000000.0.peg.86.
- 4-methyl-trans-pent-2-enoyl-ACP + proton + Nicotinamide adenine dinucleotide - reduced => 4-methyl-pentanoyl-ACP + Nicotinamide adenine dinucleotide in the cytosol. 4-methyl-trans-pent-2-enoyl-ACPNAD+ oxidoreductase (A-specific) (EC 1.3.1.9), encoded by 0000000.0.peg.194.
- 4-methyl-pentanoyl-ACP + proton + Malonyl-[acyl-carrier protein] => 6-methyl-3-oxo-heptanoyl-ACP + acyl carrier protein + carbon dioxide in the cytosol. 4-methyl-pentanoyl-ACPmalonyl-[acyl-carrier-protein] C-acyltransferase (decarboxylating) (EC 2.3.1.41), encoded by (0000000.0.peg.1194 and 0000000.0.peg.2935) or (0000000.0.peg.1194 and 0000000.0.peg.3886).
- 6-methyl-3-oxo-heptanoyl-ACP + proton + Nicotinamide adenine dinucleotide phosphate - reduced <=> 6-methyl-3-hydroxy-heptanoyl-ACP + Nicotinamide adenine dinucleotide phosphate in the cytosol. 6-methyl-3-oxo-heptanoyl-ACPNADP+ oxidoreductase (EC 1.1.1.100), encoded by 0000000.0.peg.2497.
- 6-methyl-3-hydroxy-heptanoyl-ACP => 6-methyl-trans-hept-2-enoyl-ACP + Water in the cytosol. 6-methyl-3-hydroxy-heptanoyl-ACP hydro-lyase (EC 4.2.1.59), encoded by 0000000.0.peg.86.
- 6-methyl-trans-hept-2-enoyl-ACP + proton + Nicotinamide adenine dinucleotide - reduced => 6-methyl-heptanoyl-ACP + Nicotinamide adenine dinucleotide in the cytosol. 6-methyl-trans-hept-2-enoyl-ACPNAD+ oxidoreductase (A-specific) (EC 1.3.1.9), encoded by 0000000.0.peg.194.
- 6-methyl-heptanoyl-ACP + proton + Malonyl-[acyl-carrier protein] => 8-methyl-3-oxo-nonanoyl-ACP + acyl carrier protein + carbon dioxide in the cytosol. 6-methyl-heptanoyl-ACPmalonyl-[acyl-carrier-protein] C-acyltransferase (decarboxylating) (EC 2.3.1.41), encoded by (0000000.0.peg.1194 and 0000000.0.peg.2935) or (0000000.0.peg.1194 and 0000000.0.peg.3886).
- 8-methyl-3-oxo-nonanoyl-ACP + proton + Nicotinamide adenine dinucleotide phosphate - reduced <=> 8-methyl-3-hydroxy-nonanoyl-ACP + Nicotinamide adenine dinucleotide phosphate in the cytosol. 8-methyl-3-oxo-nonanoyl-ACPNADP+ oxidoreductase (EC 1.1.1.100), encoded by 0000000.0.peg.2497.
- 8-methyl-3-hydroxy-nonanoyl-ACP => 8-methyl-trans-non-2-enoyl-ACP + Water in the cytosol. 8-methyl-3-hydroxy-nonanoyl-ACP hydro-lyase (EC 4.2.1.59), encoded by 0000000.0.peg.86.
- 8-methyl-trans-non-2-enoyl-ACP + proton + Nicotinamide adenine dinucleotide - reduced => 8-methyl-nonanoyl-ACP + Nicotinamide adenine dinucleotide in the cytosol. 8-methyl-trans-non-2-enoyl-ACPNAD+ oxidoreductase (A-specific) (EC 1.3.1.9), encoded by 0000000.0.peg.194.
- 8-methyl-nonanoyl-ACP + proton + Malonyl-[acyl-carrier protein] => 10-methyl-3-oxo-undecanoyl-ACP + acyl carrier protein + carbon dioxide in the cytosol. 8-methyl-nonanoyl-ACPmalonyl-[acyl-carrier-protein] C-acyltransferase (decarboxylating) (EC 2.3.1.41), encoded by (0000000.0.peg.1194 and 0000000.0.peg.2935) or (0000000.0.peg.1194 and 0000000.0.peg.3886).
- 10-methyl-3-oxo-undecanoyl-ACP + proton + Nicotinamide adenine dinucleotide phosphate - reduced <=> 10-methyl-3-hydroxy-undecanoyl-ACP + Nicotinamide adenine dinucleotide phosphate in the cytosol. 10-methyl-3-oxo-undecanoyl-ACPNADP+ oxidoreductase (EC 1.1.1.100), encoded by 0000000.0.peg.2497.
- 10-methyl-3-hydroxy-undecanoyl-ACP => 10-methyl-trans-undec-2-enoyl-ACP + Water in the cytosol. 10-methyl-3-hydroxy-undecanoyl-ACP hydro-lyase (EC 4.2.1.59), encoded by 0000000.0.peg.86.
- 10-methyl-trans-undec-2-enoyl-ACP + proton + Nicotinamide adenine dinucleotide - reduced => 10-methyl-undecanoyl-ACP + Nicotinamide adenine dinucleotide in the cytosol. 10-methyl-trans-undec-2-enoyl-ACPNAD+ oxidoreductase (A-specific) (EC 1.3.1.9), encoded by 0000000.0.peg.194.
- 10-methyl-undecanoyl-ACP + proton + Malonyl-[acyl-carrier protein] => 12-methyl-3-oxo-tridecanoyl-ACP + acyl carrier protein + carbon dioxide in the cytosol. 10-methyl-undecanoyl-ACPmalonyl-[acyl-carrier-protein] C-acyltransferase (decarboxylating) (EC 2.3.1.41), encoded by (0000000.0.peg.1194 and 0000000.0.peg.2935) or (0000000.0.peg.1194 and 0000000.0.peg.3886).
- 12-methyl-3-oxo-tridecanoyl-ACP + proton + Nicotinamide adenine dinucleotide phosphate - reduced <=> 12-methyl-3-hydroxy-tridecanoyl-ACP + Nicotinamide adenine dinucleotide phosphate in the cytosol. 12-methyl-3-oxo-tridecanoyl-ACPNADP+ oxidoreductase (EC 1.1.1.100), encoded by 0000000.0.peg.2497.
- 12-methyl-3-hydroxy-tridecanoyl-ACP => 12-methyl-trans-tridec-2-enoyl-ACP + Water in the cytosol. 12-methyl-3-hydroxy-tridecanoyl-ACP hydro-lyase (EC 4.2.1.59), encoded by 0000000.0.peg.86.
- 12-methyl-trans-tridec-2-enoyl-ACP + proton + Nicotinamide adenine dinucleotide - reduced => 12-methyl-tridecanoyl-ACP + Nicotinamide adenine dinucleotide in the cytosol. 12-methyl-trans-tridec-2-enoyl-ACPNAD+ oxidoreductase (A-specific) (EC 1.3.1.9), encoded by 0000000.0.peg.194.
- 12-methyl-tridecanoyl-ACP + proton + Malonyl-[acyl-carrier protein] => 14-methyl-3-oxo-pentadecanoyl-ACP + acyl carrier protein + carbon dioxide in the cytosol. 12-methyl-tridecanoyl-ACPmalonyl-[acyl-carrier-protein] C-acyltransferase (decarboxylating) (EC 2.3.1.41), encoded by (0000000.0.peg.1194 and 0000000.0.peg.2935) or (0000000.0.peg.1194 and 0000000.0.peg.3886).
- 14-methyl-3-oxo-pentadecanoyl-ACP + proton + Nicotinamide adenine dinucleotide phosphate - reduced <=> 14-methyl-3-hydroxy-pentadecanoyl-ACP + Nicotinamide adenine dinucleotide phosphate in the cytosol. 14-methyl-3-oxo-pentadecanoyl-ACPNADP+ oxidoreductase (EC 1.1.1.100), encoded by 0000000.0.peg.2497.
- 14-methyl-3-hydroxy-pentadecanoyl-ACP => 14-methyl-trans-pentadec-2-enoyl-ACP + Water in the cytosol. 14-methyl-3-hydroxy-pentadecanoyl-ACP hydro-lyase (EC 4.2.1.59), encoded by 0000000.0.peg.86.
- 14-methyl-trans-pentadec-2-enoyl-ACP + proton + Nicotinamide adenine dinucleotide - reduced => 14-methyl-pentadecanoyl-ACP + Nicotinamide adenine dinucleotide in the cytosol. 14-methyl-trans-pentadec-2-enoyl-ACPNAD+ oxidoreductase (A-specific) (EC 1.3.1.9), encoded by 0000000.0.peg.194.
- 3-methylbutanoyl-ACP,isovaleryl-ACP + proton + Malonyl-[acyl-carrier protein] => 5-methyl-3-oxo-hexanoyl-ACP + acyl carrier protein + carbon dioxide in the cytosol. 3-methylbutanoyl-ACPmalonyl-[acyl-carrier-protein] C-acyltransferase (decarboxylating) (EC 2.3.1.41), encoded by (0000000.0.peg.1194 and 0000000.0.peg.2935) or (0000000.0.peg.1194 and 0000000.0.peg.3886).
- 5-methyl-3-oxo-hexanoyl-ACP + proton + Nicotinamide adenine dinucleotide phosphate - reduced <=> 5-methyl-3-hydroxy-hexanoyl-ACP + Nicotinamide adenine dinucleotide phosphate in the cytosol. 5-methyl-3-oxo-hexanoyl-ACPNADP+ oxidoreductase (EC 1.1.1.100), encoded by 0000000.0.peg.2497.
- 5-methyl-3-hydroxy-hexanoyl-ACP => 5-methyl-trans-hex-2-enoyl-ACP + Water in the cytosol. 5-methyl-3-hydroxy-hexanoyl-ACP hydro-lyase (EC 4.2.1.59), encoded by 0000000.0.peg.86.
- 5-methyl-trans-hex-2-enoyl-ACP + proton + Nicotinamide adenine dinucleotide - reduced => 5-methyl-hexanoyl-ACP + Nicotinamide adenine dinucleotide in the cytosol. 5-methyl-trans-hex-2-enoyl-ACPNAD+ oxidoreductase (A-specific) (EC 1.3.1.9), encoded by 0000000.0.peg.194.
- 5-methyl-hexanoyl-ACP + proton + Malonyl-[acyl-carrier protein] => 7-methyl-3-oxo-octanoyl-ACP + acyl carrier protein + carbon dioxide in the cytosol. 5-methyl-hexanoyl-ACPmalonyl-[acyl-carrier-protein] C-acyltransferase (decarboxylating) (EC 2.3.1.41), encoded by (0000000.0.peg.1194 and 0000000.0.peg.2935) or (0000000.0.peg.1194 and 0000000.0.peg.3886).
- 7-methyl-3-oxo-octanoyl-ACP + proton + Nicotinamide adenine dinucleotide phosphate - reduced <=> 7-methyl-3-hydroxy-octanoyl-ACP + Nicotinamide adenine dinucleotide phosphate in the cytosol. 7-methyl-3-oxo-octanoyl-ACPNADP+ oxidoreductase (EC 1.1.1.100), encoded by 0000000.0.peg.2497.
- 7-methyl-3-hydroxy-octanoyl-ACP => 7-methyl-trans-oct-2-enoyl-ACP + Water in the cytosol. 7-methyl-3-hydroxy-octanoyl-ACP hydro-lyase (EC 4.2.1.59), encoded by 0000000.0.peg.86.
- 7-methyl-trans-oct-2-enoyl-ACP + proton + Nicotinamide adenine dinucleotide - reduced => 7-methyl-octanoyl-ACP + Nicotinamide adenine dinucleotide in the cytosol. 7-methyl-trans-oct-2-enoyl-ACPNAD+ oxidoreductase (A-specific) (EC 1.3.1.9), encoded by 0000000.0.peg.194.
- 7-methyl-octanoyl-ACP + proton + Malonyl-[acyl-carrier protein] => 9-methyl-3-oxo-decanoyl-ACP + acyl carrier protein + carbon dioxide in the cytosol. 7-methyl-octanoyl-ACPmalonyl-[acyl-carrier-protein] C-acyltransferase (decarboxylating) (EC 2.3.1.41), encoded by (0000000.0.peg.1194 and 0000000.0.peg.2935) or (0000000.0.peg.1194 and 0000000.0.peg.3886).
- 9-methyl-3-oxo-decanoyl-ACP + proton + Nicotinamide adenine dinucleotide phosphate - reduced <=> 9-methyl-3-hydroxy-decanoyl-ACP + Nicotinamide adenine dinucleotide phosphate in the cytosol. 9-methyl-3-oxo-decanoyl-ACPNADP+ oxidoreductase (EC 1.1.1.100), encoded by 0000000.0.peg.2497.
- 9-methyl-3-hydroxy-decanoyl-ACP => 9-methyl-trans-dec-2-enoyl-ACP + Water in the cytosol. 9-methyl-3-hydroxy-decanoyl-ACP hydro-lyase (EC 4.2.1.59), encoded by 0000000.0.peg.86.
- 9-methyl-trans-dec-2-enoyl-ACP + proton + Nicotinamide adenine dinucleotide - reduced => 9-methyl-decanoyl-ACP + Nicotinamide adenine dinucleotide in the cytosol. 9-methyl-trans-dec-2-enoyl-ACPNAD+ oxidoreductase (A-specific) (EC 1.3.1.9), encoded by 0000000.0.peg.194.
- 9-methyl-decanoyl-ACP + proton + Malonyl-[acyl-carrier protein] => 11-methyl-3-oxo-dodecanoyl-ACP + acyl carrier protein + carbon dioxide in the cytosol. 9-methyl-decanoyl-ACPmalonyl-[acyl-carrier-protein] C-acyltransferase (decarboxylating) (EC 2.3.1.41), encoded by (0000000.0.peg.1194 and 0000000.0.peg.2935) or (0000000.0.peg.1194 and 0000000.0.peg.3886).
- 11-methyl-3-oxo-dodecanoyl-ACP + proton + Nicotinamide adenine dinucleotide phosphate - reduced <=> 11-methyl-3-hydroxy-dodecanoyl-ACP + Nicotinamide adenine dinucleotide phosphate in the cytosol. 11-methyl-3-oxo-dodecanoyl-ACPNADP+ oxidoreductase (EC 1.1.1.100), encoded by 0000000.0.peg.2497.
- 11-methyl-3-hydroxy-dodecanoyl-ACP => 11-methyl-trans-dodec-2-enoyl-ACP + Water in the cytosol. 11-methyl-3-hydroxy-dodecanoyl-ACP hydro-lyase (EC 4.2.1.59), encoded by 0000000.0.peg.86.
- 11-methyl-trans-dodec-2-enoyl-ACP + proton + Nicotinamide adenine dinucleotide - reduced => 11-methyl-dodecanoyl-ACP + Nicotinamide adenine dinucleotide in the cytosol. 11-methyl-trans-dodec-2-enoyl-ACPNAD+ oxidoreductase (A-specific) (EC 1.3.1.9), encoded by 0000000.0.peg.194.
- 11-methyl-dodecanoyl-ACP + proton + Malonyl-[acyl-carrier protein] => 13-methyl-3-oxo-tetra-decanoyl-ACP + acyl carrier protein + carbon dioxide in the cytosol. 11-methyl-dodecanoyl-ACPmalonyl-[acyl-carrier-protein] C-acyltransferase (decarboxylating) (EC 2.3.1.41), encoded by (0000000.0.peg.1194 and 0000000.0.peg.2935) or (0000000.0.peg.1194 and 0000000.0.peg.3886).
- 13-methyl-3-oxo-tetra-decanoyl-ACP + proton + Nicotinamide adenine dinucleotide phosphate - reduced <=> 13-methyl-3-hydroxy-tetra-decanoyl-ACP + Nicotinamide adenine dinucleotide phosphate in the cytosol. 13-methyl-3-oxo-tetra-decanoyl-ACPNADP+ oxidoreductase (EC 1.1.1.100), encoded by 0000000.0.peg.2497.
- 13-methyl-3-hydroxy-tetra-decanoyl-ACP => 13-methyl-trans-tetra-dec-2-enoyl-ACP + Water in the cytosol. 13-methyl-3-hydroxy-tetra-decanoyl-ACP hydro-lyase (EC 4.2.1.59), encoded by 0000000.0.peg.86.
- 13-methyl-trans-tetra-dec-2-enoyl-ACP + proton + Nicotinamide adenine dinucleotide - reduced => 13-methyl-tetra-decanoyl-ACP + Nicotinamide adenine dinucleotide in the cytosol. 13-methyl-trans-tetra-dec-2-enoyl-ACPNAD+ oxidoreductase (A-specific) (EC 1.3.1.9), encoded by 0000000.0.peg.194.
- 13-methyl-tetra-decanoyl-ACP + proton + Malonyl-[acyl-carrier protein] => 15-methyl-3-oxo-hexa-decanoyl-ACP + acyl carrier protein + carbon dioxide in the cytosol. 13-methyl-tetra-decanoyl-ACPmalonyl-[acyl-carrier-protein] C-acyltransferase (decarboxylating) (EC 2.3.1.41), encoded by (0000000.0.peg.1194 and 0000000.0.peg.2935) or (0000000.0.peg.1194 and 0000000.0.peg.3886).
- 15-methyl-3-oxo-hexa-decanoyl-ACP + proton + Nicotinamide adenine dinucleotide phosphate - reduced <=> 15-methyl-3-hydroxy-hexa-decanoyl-ACP + Nicotinamide adenine dinucleotide phosphate in the cytosol. 15-methyl-3-oxo-hexa-decanoyl-ACPNADP+ oxidoreductase (EC 1.1.1.100), encoded by 0000000.0.peg.2497.
- 15-methyl-3-hydroxy-hexa-decanoyl-ACP => 15-methyl-trans-hexa-dec-2-enoyl-ACP + Water in the cytosol. 15-methyl-3-hydroxy-hexa-decanoyl-ACP hydro-lyase (EC 4.2.1.59), encoded by 0000000.0.peg.86.
- 15-methyl-trans-hexa-dec-2-enoyl-ACP + proton + Nicotinamide adenine dinucleotide - reduced => 15-methyl-hexa-decanoyl-ACP + Nicotinamide adenine dinucleotide in the cytosol. 15-methyl-trans-hexa-dec-2-enoyl-ACPNAD+ oxidoreductase (A-specific) (EC 1.3.1.9), encoded by 0000000.0.peg.194.
- 2-methylbutanoyl-ACP,2-methylbutyryl-ACP + proton + Malonyl-[acyl-carrier protein] => 4-methyl-3-oxo-hexanoyl-ACP + acyl carrier protein + carbon dioxide in the cytosol. 4-methyl-3-oxo-hexanoyl-ACPmalonyl-[acyl-carrier-protein] C-acyltransferase (decarboxylating) (EC 2.3.1.41), encoded by (0000000.0.peg.1194 and 0000000.0.peg.2935) or (0000000.0.peg.1194 and 0000000.0.peg.3886).
- 4-methyl-3-oxo-hexanoyl-ACP + proton + Nicotinamide adenine dinucleotide phosphate - reduced <=> 4-methyl-3-hydroxy-hexanoyl-ACP + Nicotinamide adenine dinucleotide phosphate in the cytosol. 4-methyl-3-oxo-hexanoyl-ACPNADP+ oxidoreductase (EC 1.1.1.100), encoded by 0000000.0.peg.2497.
- 4-methyl-3-hydroxy-hexanoyl-ACP => 4-methyl-trans-hex-2-enoyl-ACP + Water in the cytosol. 4-methyl-3-hydroxy-hexanoyl-ACP hydro-lyase (EC 4.2.1.59), encoded by 0000000.0.peg.86.
- 4-methyl-trans-hex-2-enoyl-ACP + proton + Nicotinamide adenine dinucleotide - reduced => 4-methyl-hexanoyl-ACP + Nicotinamide adenine dinucleotide in the cytosol. 4-methyl-trans-hex-2-enoyl-ACPNAD+ oxidoreductase (A-specific) (EC 1.3.1.9), encoded by 0000000.0.peg.194.
- 4-methyl-hexanoyl-ACP + proton + Malonyl-[acyl-carrier protein] => 6-methyl-3-oxo-octanoyl-ACP + acyl carrier protein + carbon dioxide in the cytosol. 4-methyl-hexanoyl-ACPmalonyl-[acyl-carrier-protein] C-acyltransferase (decarboxylating) (EC 2.3.1.41), encoded by (0000000.0.peg.1194 and 0000000.0.peg.2935) or (0000000.0.peg.1194 and 0000000.0.peg.3886).
- 6-methyl-3-oxo-octanoyl-ACP + proton + Nicotinamide adenine dinucleotide phosphate - reduced <=> 6-methyl-3-hydroxy-octanoyl-ACP + Nicotinamide adenine dinucleotide phosphate in the cytosol. 6-methyl-3-oxo-octanoyl-ACPNADP+ oxidoreductase (EC 1.1.1.100), encoded by 0000000.0.peg.2497.
- 6-methyl-3-hydroxy-octanoyl-ACP => 6-methyl-trans-oct-2-enoyl-ACP + Water in the cytosol. 6-methyl-3-hydroxy-octanoyl-ACP hydro-lyase (EC 4.2.1.59), encoded by 0000000.0.peg.86.
- 6-methyl-trans-oct-2-enoyl-ACP + proton + Nicotinamide adenine dinucleotide - reduced => 6-methyl-octanoyl-ACP + Nicotinamide adenine dinucleotide in the cytosol. 6-methyl-trans-oct-2-enoyl-ACPNAD+ oxidoreductase (A-specific) (EC 1.3.1.9), encoded by 0000000.0.peg.194.
- 6-methyl-octanoyl-ACP + proton + Malonyl-[acyl-carrier protein] => 8-methyl-3-oxo-decanoyl-ACP + acyl carrier protein + carbon dioxide in the cytosol. 6-methyl-octanoyl-ACPmalonyl-[acyl-carrier-protein] C-acyltransferase (decarboxylating) (EC 2.3.1.41), encoded by (0000000.0.peg.1194 and 0000000.0.peg.2935) or (0000000.0.peg.1194 and 0000000.0.peg.3886).
- 8-methyl-3-oxo-decanoyl-ACP + proton + Nicotinamide adenine dinucleotide phosphate - reduced <=> 8-methyl-3-hydroxy-decanoyl-ACP + Nicotinamide adenine dinucleotide phosphate in the cytosol. 8-methyl-3-oxo-decanoyl-ACPNADP+ oxidoreductase (EC 1.1.1.100), encoded by 0000000.0.peg.2497.
- 8-methyl-3-hydroxy-decanoyl-ACP => 8-methyl-trans-dec-2-enoyl-ACP + Water in the cytosol. 8-methyl-3-hydroxy-decanoyl-ACP hydro-lyase (EC 4.2.1.59), encoded by 0000000.0.peg.86.
- 8-methyl-trans-dec-2-enoyl-ACP + proton + Nicotinamide adenine dinucleotide - reduced => 8-methyl-decanoyl-ACP + Nicotinamide adenine dinucleotide in the cytosol. 8-methyl-trans-dec-2-enoyl-ACPNAD+ oxidoreductase (A-specific) (EC 1.3.1.9), encoded by 0000000.0.peg.194.
- 8-methyl-decanoyl-ACP + proton + Malonyl-[acyl-carrier protein] => 10-methyl-3-oxo-dodecanoyl-ACP + acyl carrier protein + carbon dioxide in the cytosol. 8-methyl-decanoyl-ACPmalonyl-[acyl-carrier-protein] C-acyltransferase (decarboxylating) (EC 2.3.1.41), encoded by (0000000.0.peg.1194 and 0000000.0.peg.2935) or (0000000.0.peg.1194 and 0000000.0.peg.3886).
- 10-methyl-3-oxo-dodecanoyl-ACP + proton + Nicotinamide adenine dinucleotide phosphate - reduced <=> 10-methyl-3-hydroxy-dodecanoyl-ACP + Nicotinamide adenine dinucleotide phosphate in the cytosol. 10-methyl-3-oxo-dodecanoyl-ACPNADP+ oxidoreductase (EC 1.1.1.100), encoded by 0000000.0.peg.2497.
- 10-methyl-3-hydroxy-dodecanoyl-ACP => 10-methyl-trans-dodec-2-enoyl-ACP + Water in the cytosol. 10-methyl-3-hydroxy-dodecanoyl-ACP hydro-lyase (EC 4.2.1.59), encoded by 0000000.0.peg.86.
- 10-methyl-trans-dodec-2-enoyl-ACP + proton + Nicotinamide adenine dinucleotide - reduced => 10-methyl-dodecanoyl-ACP + Nicotinamide adenine dinucleotide in the cytosol. 10-methyl-trans-dodec-2-enoyl-ACPNAD+ oxidoreductase (A-specific) (EC 1.3.1.9), encoded by 0000000.0.peg.194.
- 10-methyl-dodecanoyl-ACP + proton + Malonyl-[acyl-carrier protein] => 12-methyl-3-oxo-tetra-decanoyl-ACP + acyl carrier protein + carbon dioxide in the cytosol. 10-methyl-dodecanoyl-ACPmalonyl-[acyl-carrier-protein] C-acyltransferase (decarboxylating) (EC 2.3.1.41), encoded by (0000000.0.peg.1194 and 0000000.0.peg.2935) or (0000000.0.peg.1194 and 0000000.0.peg.3886).
- 12-methyl-3-oxo-tetra-decanoyl-ACP + proton + Nicotinamide adenine dinucleotide phosphate - reduced <=> 12-methyl-3-hydroxy-tetra-decanoyl-ACP + Nicotinamide adenine dinucleotide phosphate in the cytosol. 12-methyl-3-oxo-tetra-decanoyl-ACPNADP+ oxidoreductase (EC 1.1.1.100), encoded by 0000000.0.peg.2497.
- 12-methyl-3-hydroxy-tetra-decanoyl-ACP => 12-methyl-trans-tetra-dec-2-enoyl-ACP + Water in the cytosol. 12-methyl-3-hydroxy-tetra-decanoyl-ACP hydro-lyase (EC 4.2.1.59), encoded by 0000000.0.peg.86.
- 12-methyl-trans-tetra-dec-2-enoyl-ACP + proton + Nicotinamide adenine dinucleotide - reduced => 12-methyl-tetra-decanoyl-ACP + Nicotinamide adenine dinucleotide in the cytosol. 12-methyl-trans-tetra-dec-2-enoyl-ACPNAD+ oxidoreductase (A-specific) (EC 1.3.1.9), encoded by 0000000.0.peg.194.
- 12-methyl-tetra-decanoyl-ACP + proton + Malonyl-[acyl-carrier protein] => 14-methyl-3-oxo-hexa-decanoyl-ACP + acyl carrier protein + carbon dioxide in the cytosol. 12-methyl-tetra-decanoyl-ACPmalonyl-[acyl-carrier-protein] C-acyltransferase (decarboxylating) (EC 2.3.1.41), encoded by (0000000.0.peg.1194 and 0000000.0.peg.2935) or (0000000.0.peg.1194 and 0000000.0.peg.3886).
- 14-methyl-3-oxo-hexa-decanoyl-ACP + proton + Nicotinamide adenine dinucleotide phosphate - reduced <=> 14-methyl-3-hydroxy-hexa-decanoyl-ACP + Nicotinamide adenine dinucleotide phosphate in the cytosol. 14-methyl-3-oxo-hexa-decanoyl-ACPNADP+ oxidoreductase (EC 1.1.1.100), encoded by 0000000.0.peg.2497.
- 14-methyl-3-hydroxy-hexa-decanoyl-ACP => 14-methyl-trans-hexa-dec-2-enoyl-ACP + Water in the cytosol. 14-methyl-3-hydroxy-hexa-decanoyl-ACP hydro-lyase (EC 4.2.1.59), encoded by 0000000.0.peg.86.
- 14-methyl-trans-hexa-dec-2-enoyl-ACP + proton + Nicotinamide adenine dinucleotide - reduced => 14-methyl-hexa-decanoyl-ACP + Nicotinamide adenine dinucleotide in the cytosol. 14-methyl-trans-hexa-dec-2-enoyl-ACPNAD+ oxidoreductase (A-specific) (EC 1.3.1.9), encoded by 0000000.0.peg.194.
- ATP + Coenzyme A + Fatty acid (Anteiso-C15:0) <=> fa4coa,Anteiso-C15:0 CoA Anteisopentadecanoyl-CoA + AMP + Diphosphate in the cytosol. fatty-acid--CoA ligase (ANTEISO15) (EC 6.2.1.3), encoded by 0000000.0.peg.2048 or 0000000.0.peg.2232 or 0000000.0.peg.3246 or 0000000.0.peg.3323 or 0000000.0.peg.3498.
- ATP + Coenzyme A + Fatty acid (Anteiso-C17:0) <=> fa12coa,Anteiso-C17:0 CoA Anteisoheptadecanoyl-CoA + AMP + Diphosphate in the cytosol. fatty-acid--CoA ligase (ANTEISO17) (EC 6.2.1.3), encoded by 0000000.0.peg.2048 or 0000000.0.peg.2232 or 0000000.0.peg.3246 or 0000000.0.peg.3323 or 0000000.0.peg.3498.
- ATP + Coenzyme A + Fatty acid (Iso-C14:0) <=> AMP + fa1coa,Iso-C14:0 CoA Isotetradecanoyl-CoA + Diphosphate in the cytosol. fatty-acid--CoA ligase (ISO14) (EC 6.2.1.3), encoded by 0000000.0.peg.2048 or 0000000.0.peg.2232 or 0000000.0.peg.3246 or 0000000.0.peg.3323 or 0000000.0.peg.3498.
- ATP + Coenzyme A + Fatty acid (Iso-C15:0) <=> AMP + fa3coa,Iso-C15:0 CoA Isopentadecanoyl-CoA + Diphosphate in the cytosol. fatty-acid--CoA ligase (ISO15) (EC 6.2.1.3), encoded by 0000000.0.peg.2048 or 0000000.0.peg.2232 or 0000000.0.peg.3246 or 0000000.0.peg.3323 or 0000000.0.peg.3498.
- ATP + Coenzyme A + Fatty acid (iso-C16:0) <=> AMP + fa6coa,Iso-C16:0 CoA Isohexadecanoyl-CoA + Diphosphate in the cytosol. fatty-acid--CoA ligase (ISO16) (EC 6.2.1.3), encoded by 0000000.0.peg.2048 or 0000000.0.peg.2232 or 0000000.0.peg.3246 or 0000000.0.peg.3323 or 0000000.0.peg.3498.
- ATP + Coenzyme A + Fatty acid (Iso-C17:0) <=> AMP + fa11coa, Iso-C17:0 CoA Isoheptadecanoyl-CoA + Diphosphate in the cytosol. fatty-acid--CoA ligase (ISO17) (EC 6.2.1.3), encoded by 0000000.0.peg.2048 or 0000000.0.peg.2232 or 0000000.0.peg.3246 or 0000000.0.peg.3323 or 0000000.0.peg.3498.
- 2 proton + Malonyl-[acyl-carrier protein] + Myristoyl-ACP (n-C14:0ACP) + Nicotinamide adenine dinucleotide phosphate - reduced => R-3-hydroxypalmitoyl-[acyl-carrier protein] + acyl carrier protein + carbon dioxide + Nicotinamide adenine dinucleotide phosphate in the cytosol. 3-hydroxy-palmetoyl-ACP synthesis (EC 2.3.1.41), no gene assigned.